Gut microbiome atlas model msp_0823: Pentose and glucuronate interconversions
Organism: [Ruminococcus] sp. CAG:724 (metagenomic species pangenome msp_0823)
9 reactions.
The model file names no subsystems; reactions are grouped by the subsystem or pathway that their identifiers have in BiGG, VMH, KEGG or MetaCyc, so a group may be only a fragment of its pathway.

1. 2-Dehydro-3-deoxy-D-gluconate:NAD+ 5-oxidoreductase, EC 1.1.1.125, 1.1.1.127
   NADH + H+ + 2,5-Diketo-3-deoxy-D-gluconate => NAD + 2-keto-3-deoxygluconate  (cytosol)

2. ATP:L-rhamnulose 1-phosphotransferase, EC 2.7.1.5
   ATP + L-Lyxulose <=> ADP + L-Xylulose 1-phosphate  (cytosol)

3. L-Xylulose 1-phosphate lactaldehyde-lyase, EC 4.1.2.19
   L-Xylulose 1-phosphate => Glycerone-phosphate + Glycolaldehyde  (cytosol)

4. CTP:D-ribitol-5-phosphate cytidylyltransferase, EC 2.7.7.40
   CTP + Ribitol 5-phosphate <=> PPi + CDP-ribitol  (cytosol)

5. D-mannonate hydro-lyase, EC 4.2.1.8
   D-Mannonate => H2O + 2-keto-3-deoxygluconate  (cytosol)

6. rxn05122, EC 3.2.1.67
   H2O + Digalacturonate => 2 D-Galacturonate  (cytosol)

7. D-Galacturonate ketol-isomerase, EC 5.3.1.12
   D-Galacturonate <=> D-Tagaturonate  (cytosol)

8. beta-D-Glucuronoside glucuronosohydrolase, EC 3.2.1.31
   H2O + Glucuronide => Alcohol + Glucuronate  (cytosol)

9. D-Glucuronate ketol-isomerase, EC 5.3.1.12
   Glucuronate <=> D-Fructuronate  (cytosol)